One subsystem of AGORA2 Streptococcus agalactiae PR06, a genome-scale metabolic model of Streptococcus agalactiae PR06, version 2.01: 4 reactions and 9 genes.

reaction | equation | compartment | EC | gene rule | PMID
CDP-3,6-dideoxy-D-glucose 2-epimerase | CDP-3,6-dideoxy-D-glucose <-> CDP-3,6-dideoxy-D-mannose | cytosol | - | WP_000717633.1 or G423_RS0109915 | -
Glucose-1-Phosphate Thymidylyltransferase | dTTP + D-Glucose 1-phosphate + H+ -> dTDP-glucose(2-) + Diphosphate | cytosol | 2.7.7.24 | G423_RS0105825 or rfbA | -
DTDPglucose 4, 6-Dehydratase | dTDP-glucose(2-) -> dTDP-4-dehydro-6-deoxy-alpha-D-glucose(2-) + H2O | cytosol | 4.2.1.46 | G423_RS0105835 or WP_000134275.1 or G423_RS0102080 | -
ATP:D-ribose-5-phosphate 1-phosphotransferase | ATP + alpha-D-Ribose 5-phosphate <-> ADP + H+ + D-Ribose 1,5-bisphosphate | cytosol | - | G423_RS0109815 or QOR44_RS05390 | -

Genes: WP_000717633.1, G423_RS0109915, G423_RS0105825, rfbA, G423_RS0109815, QOR44_RS05390, G423_RS0105835, WP_000134275.1, G423_RS0102080

Subsystem: Nucleotide sugar metabolism